AGORA2 Bacteroides sartorii dnLKV3: Methionine and cysteine metabolism
Organism: Bacteroides sartorii dnLKV3
15 reactions and 15 genes.

1. S-adenosylhomocysteine nucleosidase reversible (AHCYSNS_r), EC 3.2.2.9
   S-Adenosyl-L-homocysteine + Water <-> Adenine + S-Ribosyl-L-homocysteine  (cytosol)
   Genes: C802_RS21135 and C802_RS21135

2. S-ribosylhomocysteine cleavage enzyme (RHCCE), EC 4.4.1.21
   S-Ribosyl-L-homocysteine -> 4,5-dihydroxy-2,3-pentanedione + L-homocysteine  (cytosol)
   Genes: C802_RS21130

3. O-Acetyl-L-homoserine acetate-lyase (AHSERL3), EC 2.5.1.49
   O-Acetyl-L-homoserine + Reduced thioredoxin + thiosulfate(2-) <-> Acetate + proton + L-homocysteine + Sulfite + Oxidized thioredoxin  (cytosol)
   Genes: C802_RS08405 or C802_RS17400

4. cysteine synthase (Thiosulfate) (CYSS3r), EC 2.5.1.47
   O-Acetyl-L-serine + Reduced thioredoxin + thiosulfate(2-) <-> Acetate + L-cysteine + proton + Sulfite + Oxidized thioredoxin  (cytosol)
   Genes: C802_RS15210

5. Cysteine Desulfhydrase (CYSDS), EC 4.4.1.1
   L-cysteine + Water -> Hydrogen sulfide + Ammonium + Pyruvate  (cytosol)
   Genes: C802_RS13805 or C802_RS03965

6. O-acetylhomoserine (thiol)-lyase (AHSERL2), EC 2.5.1.49
   O-Acetyl-L-homoserine + Hydrogen sulfide -> Acetate + proton + L-homocysteine  (cytosol)
   Genes: C802_RS08405 or C802_RS17400

7. 5-MethyltetrahydrofolateL-homocysteine S-methyltransferase (METSr), EC 2.1.1.13
   5-Methyltetrahydrofolate + L-homocysteine <-> proton + L-methionine + 5,6,7,8-Tetrahydrofolate  (cytosol)
   Genes: (C802_RS05355 or C802_RS10740) or C802_RS09295

8. Methionine Adenosyltransferase (METAT), EC 2.5.1.6
   ATP + Water + L-methionine -> S-Adenosyl-L-methionine + hydrogenphosphate + Diphosphate  (cytosol)
   Genes: C802_RS19165

9. L-methionine-S-oxide reductase, reversible (METSOXR1r), EC 1.8.4.13, 1.8.4.14
   L-Methionine Sulfoxide + Reduced thioredoxin <-> Water + L-methionine + Oxidized thioredoxin  (cytosol)
   Genes: C802_RS04810

10. cysteine synthase (CYSS), EC 2.5.1.47
   O-Acetyl-L-serine + Hydrogen sulfide -> Acetate + L-cysteine + proton  (cytosol)
   Genes: C802_RS15210

11. O-succinylhomoserine lyase (H2S), irreversible (SHSL2), EC 4.2.99.9
   Hydrogen sulfide + O-Succinyl-L-homoserine -> proton + L-homocysteine + Succinate  (cytosol)
   Genes: C802_RS17400 or C802_RS08405

12. cystathionine b-lyase (CYSTL), EC 4.4.1.8
   L-cystathionine + Water -> L-homocysteine + Ammonium + Pyruvate  (cytosol)
   Genes: C802_RS13805 or C802_RS03965

13. homoserine O-succinyltransferase (HSST), EC 2.3.1.46
   L-homoserine + Succinyl-CoA -> Coenzyme A + O-Succinyl-L-homoserine  (cytosol)
   Genes: C802_RS04725

14. Serine acetyltransferase (EC 2.3.1.30) (SERATi)
   Acetyl-CoA + L-serine -> O-Acetyl-L-serine + Coenzyme A  (cytosol)
   Genes: C802_RS20215

15. L-Serine Ammonia-Lyase Ec:4.3.1.17 (r0060)
   L-serine -> Ammonium + Pyruvate  (cytosol)
   Genes: C802_RS06230 and C802_RS06230